MUC-GLYCAN DEG in an organism or community that the file does not name
Subsystem of CG (cumbof/muODE), a genome-scale metabolic model of an organism or community that the file does not name. It holds 53 reactions and 15 genes.

reaction | equation | compartment | EC | gene rule | PMID
chitobiose N-acetylglucosaminohydrolase | H2O + Chitobiose → 2 N-Acetyl-D-glucosamine | cytosol | 3.2.1.52 | CP102272_1_3971 | -
Galactosylglycerol galactohydrolase | H2O + Galactosylglycerol → Glycerol + Galactose | cytosol | 3.2.1.22 | CP102272_1_33 | -
3-O-alpha-D-Galactosyl-1D-myo-inositol galactohydrolase | H2O + Galactinol → Galactose + L-Inositol | cytosol | 3.2.1.22 | CP102272_1_33 | -
Epimelibiose galactohydrolase | H2O + Epimelibiose → Galactose + D-Mannose | cytosol | 3.2.1.22 | CP102272_1_33 | -
glycosyl hydrolase family 35 protein | H2O + Lactose-6-phosphate → Phosphate + LACT | cytosol | 3.2.1.23 | CP102272_1_1178 or CP102272_1_1179 or CP102272_1_1180 or CP102272_1_1190 or CP102272_1_1933 or CP102272_1_1962 or CP102272_1_2055 or CP102272_1_2269 or CP102272_1_2270 or CP102272_1_3055 or CP102272_1_4557 or CP102272_1_4619 or CP102272_1_4776 | -
Lactose galactohydrolase | H2O + LACT → D-Glucose + Galactose | cytosol | 3.2.1.108 | CP102272_1_1178 or CP102272_1_1179 or CP102272_1_1180 or CP102272_1_1190 or CP102272_1_1933 or CP102272_1_1962 or CP102272_1_2055 or CP102272_1_2269 or CP102272_1_2270 or CP102272_1_3055 or CP102272_1_4557 or CP102272_1_4619 or CP102272_1_4776 | -
Lactose galactohydrolase | H2O + LACT → Galactose + ALPHA-D-GLUCOSE | cytosol | 3.2.1.108 | CP102272_1_1178 or CP102272_1_1179 or CP102272_1_1180 or CP102272_1_1190 or CP102272_1_1933 or CP102272_1_1962 or CP102272_1_2055 or CP102272_1_2269 or CP102272_1_2270 or CP102272_1_3055 or CP102272_1_4557 or CP102272_1_4619 or CP102272_1_4776 | -
Melibiitol galactohydrolase | H2O + Melibiitol → Sorbitol + Galactose | cytosol | 3.2.1.22 | CP102272_1_33 | -
D-Galactosyl-D-galactosyl-D-glucosyl-N-acylsphingosine | H2O + D-Galactosyl-D-galactosyl-D-glucosyl-N-acylsphingosine → Galactose + LacCer | cytosol | 3.2.1.22 | CP102272_1_33 | -
beta-D-Galactosyl-1,4-beta-D-glucosylceramide galactohydrolase | H2O + LacCer → beta D-Galactose + Glucocerebroside | cytosol | 3.2.1.23 | CP102272_1_1178 or CP102272_1_1179 or CP102272_1_1180 or CP102272_1_1190 or CP102272_1_1933 or CP102272_1_1962 or CP102272_1_2055 or CP102272_1_2269 or CP102272_1_2270 or CP102272_1_3055 or CP102272_1_4557 or CP102272_1_4619 or CP102272_1_4776 | -
beta-D-Galactosyl-1,4-beta-D-glucosylceramide galactohydrolase | H2O + LacCer → Galactose + Glucocerebroside | cytosol | 3.2.1.23 | CP102272_1_1178 or CP102272_1_1179 or CP102272_1_1180 or CP102272_1_1190 or CP102272_1_1933 or CP102272_1_1962 or CP102272_1_2055 or CP102272_1_2269 or CP102272_1_2270 or CP102272_1_3055 or CP102272_1_4557 or CP102272_1_4619 or CP102272_1_4776 | -
R06099 | H2O + LacCer → Glucocerebroside + alpha-D-Galactose | cytosol | 3.2.1.23 | CP102272_1_1178 or CP102272_1_1179 or CP102272_1_1180 or CP102272_1_1190 or CP102272_1_1933 or CP102272_1_1962 or CP102272_1_2055 or CP102272_1_2269 or CP102272_1_2270 or CP102272_1_3055 or CP102272_1_4557 or CP102272_1_4619 or CP102272_1_4776 | -
a-galactosidase (stachyose) | H2O + Stachyose → Galactose + Melitose | cytosol | 3.2.1.22 | CP102272_1_33 | -
Raffinose galactohydrolase | H2O + Melitose → Sucrose + Galactose | cytosol | 3.2.1.22 | CP102272_1_33 | -
Raffinose galactohydrolase | H2O + Melitose → Sucrose + beta D-Galactose | cytosol | 3.2.1.22 | CP102272_1_33 | -
Raffinose galactohydrolase | H2O + Melitose → Sucrose + alpha-D-Galactose | cytosol | 3.2.1.22 | CP102272_1_33 | -
alpha-galactosidase, putative / melibiase, putative / alpha-D-galactoside galactohydrolase, putative | H2O + Digalactosylceramide ⇌ Galactose + Cerebroside | cytosol | 3.2.1.22 | CP102272_1_33 | -
alpha-galactosidase, putative / melibiase, putative / alpha-D-galactoside galactohydrolase, putative | H2O + DGDG ⇌ Galactose + MGDG | cytosol | 3.2.1.22 | CP102272_1_33 | -
glycosyl hydrolase family 35 protein | H2O + GM1 ⇌ Galactose + GM2 | cytosol | 3.2.1.23 | CP102272_1_1178 or CP102272_1_1179 or CP102272_1_1180 or CP102272_1_1190 or CP102272_1_1933 or CP102272_1_1962 or CP102272_1_2055 or CP102272_1_2269 or CP102272_1_2270 or CP102272_1_3055 or CP102272_1_4557 or CP102272_1_4619 or CP102272_1_4776 | -
N-Acetyl-D-galactosaminyl-(N-acetylneuraminyl)-D-galactosyl-D- glucosylceramide N-acetylhexosaminohydrolase | H2O + GM2 → N-Acetyl-D-chondrosamine + GM3 | cytosol | 3.2.1.52 | CP102272_1_3971 | -
N-Acetyl-D-galactosaminyl-(N-acetylneuraminyl)-D-galactosyl-D- glucosylceramide N-acetylhexosaminohydrolase | H2O + GM2 → GM3 + N-Acetyl-beta-D-galactosamine | cytosol | 3.2.1.52 | CP102272_1_3971 | -
Trihexosylceramide N-acetylhexosaminohydrolase | H2O + Globoside → N-Acetyl-D-chondrosamine + Trihexosylceramide | cytosol | 3.2.1.52 | CP102272_1_3971 | -
3-Ketolactose galactohydrolase | H2O + 3-Ketolactose → beta-D-Glucose + 3-Keto-beta-D-galactose | cytosol | 3.2.1.23 | CP102272_1_1178 or CP102272_1_1179 or CP102272_1_1180 or CP102272_1_1190 or CP102272_1_1933 or CP102272_1_1962 or CP102272_1_2055 or CP102272_1_2269 or CP102272_1_2270 or CP102272_1_3055 or CP102272_1_4557 or CP102272_1_4619 or CP102272_1_4776 | -
Gal-beta1->3GalNAc-beta1->4Gal-beta1->4Glc-beta1->1'Cer galactohydrolase | H2O + GA1 → Galactose + GA2 | cytosol | 3.2.1.23 | CP102272_1_1178 or CP102272_1_1179 or CP102272_1_1180 or CP102272_1_1190 or CP102272_1_1933 or CP102272_1_1962 or CP102272_1_2055 or CP102272_1_2269 or CP102272_1_2270 or CP102272_1_3055 or CP102272_1_4557 or CP102272_1_4619 or CP102272_1_4776 | -
beta-D-Galactosyl-1,4-beta-D-glucosylceramide N-acetylhexosaminohydrolase | H2O + GA2 → LacCer + N-Acetyl-D-chondrosamine | cytosol | 3.2.1.52 | CP102272_1_3971 | -
beta-D-Galactosyl-1,4-beta-D-glucosylceramide N-acetylhexosaminohydrolase | H2O + GA2 → LacCer + N-Acetyl-beta-D-galactosamine | cytosol | 3.2.1.52 | CP102272_1_3971 | -
rxn03838 | H2O + Manninotriose → Galactose + Melibiose | cytosol | 3.2.1.22 | CP102272_1_33 | -
melibiose galactohydrolase | H2O + Melibiose → D-Glucose + Galactose | cytosol | 3.2.1.22 | CP102272_1_33 | -
alpha-D-galactosidase | H2O + Melibiose → beta-D-Glucose + alpha-D-Galactose | cytosol | 3.2.1.22 | CP102272_1_33 | -
melibiose galactohydrolase | H2O + Melibiose → ALPHA-D-GLUCOSE + alpha-D-Galactose | cytosol | 3.2.1.22 | CP102272_1_33 | -
Digalactosylceramide galactohydrolase | H2O + Digalactosylceramide → Galactose + Cerebroside | cytosol | 3.2.1.22 | CP102272_1_33 | -
Digalactosyl-diacylglycerol galactohydrolase | H2O + DGDG → Galactose + MGDG | cytosol | 3.2.1.22 | CP102272_1_33 | -
D-Galactosyl-N-acetyl-D-galactosaminyl-(N-acetylneuraminyl)-D- galactosyl-D-glucosylceramide galactohydrolase | H2O + GM1 → Galactose + GM2 | cytosol | 3.2.1.23 | CP102272_1_1178 or CP102272_1_1179 or CP102272_1_1180 or CP102272_1_1190 or CP102272_1_1933 or CP102272_1_1962 or CP102272_1_2055 or CP102272_1_2269 or CP102272_1_2270 or CP102272_1_3055 or CP102272_1_4557 or CP102272_1_4619 or CP102272_1_4776 | -
chitobiose N-acetylglucosaminohydrolase | H2O + Chitobiose → 2 N-Acetyl-beta-D-glucosamine | cytosol | 3.2.1.52 | CP102272_1_3971 | -
Galactosylglycerol galactohydrolase | H2O + Galactosylglycerol → Glycerol + beta D-Galactose | cytosol | 3.2.1.22 | CP102272_1_33 | -
Galactosylglycerol galactohydrolase | H2O + Galactosylglycerol → Glycerol + alpha-D-Galactose | cytosol | 3.2.1.22 | CP102272_1_33 | -
1-alpha-D-Galactosyl-myo-inositol galactohydrolase | H2O + Galactinol → L-Inositol + beta D-Galactose | cytosol | 3.2.1.22 | CP102272_1_33 | -
1-alpha-D-Galactosyl-myo-inositol galactohydrolase | H2O + Galactinol → L-Inositol + alpha-D-Galactose | cytosol | 3.2.1.22 | CP102272_1_33 | -
Epimelibiose galactohydrolase | H2O + Epimelibiose → alpha-D-Galactose + ALPHA-D-MANNOSE | cytosol | 3.2.1.22 | CP102272_1_33 | -
Melibiitol galactohydrolase | H2O + Melibiitol → Sorbitol + beta D-Galactose | cytosol | 3.2.1.22 | CP102272_1_33 | -
Melibiitol galactohydrolase | H2O + Melibiitol → Sorbitol + alpha-D-Galactose | cytosol | 3.2.1.22 | CP102272_1_33 | -
R03634 | H2O + Stachyose → Melitose + beta D-Galactose | cytosol | 3.2.1.22 | CP102272_1_33 | -
R03634 | H2O + Stachyose → Melitose + alpha-D-Galactose | cytosol | 3.2.1.22 | CP102272_1_33 | -
Digalactosylceramide galactohydrolase | H2O + Digalactosylceramide → beta D-Galactose + Cerebroside | cytosol | 3.2.1.22 | CP102272_1_33 | -
Digalactosylceramide galactohydrolase | H2O + Digalactosylceramide → Cerebroside + alpha-D-Galactose | cytosol | 3.2.1.22 | CP102272_1_33 | -
Trihexosylceramide N-acetylhexosaminohydrolase | H2O + Globoside → Trihexosylceramide + N-Acetyl-beta-D-galactosamine | cytosol | 3.2.1.52 | CP102272_1_3971 | -
Digalactosyl-diacylglycerol galactohydrolase | H2O + 2,3-Di-O-acyl-1-O-(6-O-alpha-D-galactosyl-beta-D-galactosyl)-D- glycerol → beta D-Galactose + MGDG | cytosol | 3.2.1.22 | CP102272_1_33 | -
Digalactosyl-diacylglycerol galactohydrolase | H2O + 2,3-Di-O-acyl-1-O-(6-O-alpha-D-galactosyl-beta-D-galactosyl)-D- glycerol → MGDG + alpha-D-Galactose | cytosol | 3.2.1.22 | CP102272_1_33 | -
D-Galactosyl-N-acetyl-D-galactosaminyl-(N-acetylneuraminyl)-D- galactosyl-D-glucosylceramide galactohydrolase | H2O + GM1 → beta D-Galactose + GM2 | cytosol | 3.2.1.23 | CP102272_1_1178 or CP102272_1_1179 or CP102272_1_1180 or CP102272_1_1190 or CP102272_1_1933 or CP102272_1_1962 or CP102272_1_2055 or CP102272_1_2269 or CP102272_1_2270 or CP102272_1_3055 or CP102272_1_4557 or CP102272_1_4619 or CP102272_1_4776 | -
D-Galactosyl-N-acetyl-D-galactosaminyl-(N-acetylneuraminyl)-D- galactosyl-D-glucosylceramide galactohydrolase | H2O + GM1 → GM2 + alpha-D-Galactose | cytosol | 3.2.1.23 | CP102272_1_1178 or CP102272_1_1179 or CP102272_1_1180 or CP102272_1_1190 or CP102272_1_1933 or CP102272_1_1962 or CP102272_1_2055 or CP102272_1_2269 or CP102272_1_2270 or CP102272_1_3055 or CP102272_1_4557 or CP102272_1_4619 or CP102272_1_4776 | -
Gal-beta1->3GalNAc-beta1->4Gal-beta1->4Glc-beta1->1'Cer galactohydrolase | H2O + GA1 → beta D-Galactose + GA2 | cytosol | 3.2.1.23 | CP102272_1_1178 or CP102272_1_1179 or CP102272_1_1180 or CP102272_1_1190 or CP102272_1_1933 or CP102272_1_1962 or CP102272_1_2055 or CP102272_1_2269 or CP102272_1_2270 or CP102272_1_3055 or CP102272_1_4557 or CP102272_1_4619 or CP102272_1_4776 | -
Gal-beta1->3GalNAc-beta1->4Gal-beta1->4Glc-beta1->1'Cer galactohydrolase | H2O + GA1 → GA2 + alpha-D-Galactose | cytosol | 3.2.1.23 | CP102272_1_1178 or CP102272_1_1179 or CP102272_1_1180 or CP102272_1_1190 or CP102272_1_1933 or CP102272_1_1962 or CP102272_1_2055 or CP102272_1_2269 or CP102272_1_2270 or CP102272_1_3055 or CP102272_1_4557 or CP102272_1_4619 or CP102272_1_4776 | -
R05549 | H2O + Manninotriose → Melibiose + alpha-D-Galactose | cytosol | 3.2.1.22 | CP102272_1_33 | -